One subsystem of AGORA 1.03 Dyadobacter beijingensis DSM 21582, a genome-scale metabolic model of Dyadobacter beijingensis DSM 21582: 7 reactions and 6 genes.

1. Lysine biosynthesis AAA pathway 2/AcetylCoA to Lysine
   N2-Acetyl-L-aminoadipyl-delta-phosphate + NADPH → N2-Acetyl-L-aminoadipate semialdehyde + NADP+ + phosphate  (cytosol)
   Genes: g.29596.CDS.4742

2. N-acetyl-L,L-diaminopimelate deacetylase, EC 3.5.1.47
   H2O + N6-Acetyl-LL-2,6-diaminoheptanedioate ⇌ LL-2,6-Diaminoheptanedioate + acetate  (cytosol)
   Genes: g.29596.CDS.6009

3. diaminopimelate epimerase, EC 5.1.1.7
   LL-2,6-Diaminoheptanedioate ⇌ meso-2,6-Diaminoheptanedioate  (cytosol)
   Genes: g.29596.CDS.2680

4. diaminopimelate decarboxylase, EC 4.1.1.20
   meso-2,6-Diaminoheptanedioate + H+ → CO2 + L-lysinium(1+)  (cytosol)
   Genes: g.29596.CDS.372

5. L-2-Amino-6-oxopimelate conversion to 2,3,4,5-Tetrahydrodipicolinate (spontaneous)
   L-2-Amino-6-oxopimelate → H2O + H+ + 2,3,4,5-Tetrahydrodipicolinate  (cytosol)
   Genes: unknown gene

6. tetrahydrodipicolinate succinylase, EC 2.3.1.117
   H2O + Succinyl-CoA + 2,3,4,5-Tetrahydrodipicolinate → CoA + N-Succinyl-2-L-amino-6-oxoheptanedioate  (cytosol)
   Genes: g.29596.CDS.3395 or g.29596.CDS.3395

7. succinyldiaminopimelate transaminase, EC 2.6.1.17
   2-Oxoglutarate + N-Succinyl-LL-2,6-diaminoheptanedioate ⇌ L-glutamate(1-) + N-Succinyl-2-L-amino-6-oxoheptanedioate  (cytosol)
   Genes: g.29596.CDS.1770

Subsystem: Lysine metabolism